Lipopolysaccharide biosynthesis in Bacteroidales bacterium H4
Subsystem of 1807752.0 (lanl/friendlyNets), a genome-scale metabolic model of Bacteroidales bacterium H4. It holds 20 reactions and 13 genes.
The model file names no subsystems; reactions are grouped by the subsystem or pathway that their identifiers have in BiGG, VMH, KEGG or MetaCyc, so a group may be only a fragment of its pathway.

1. phosphoenolpyruvate:D-arabinose-5-phosphate C-(1-carboxyvinyl)transferase (phosphate-hydrolysing, 2-carboxy-2-oxoethyl-forming), EC 2.5.1.55, 4.1.2.16
   H2O + Phosphoenolpyruvate + D-Arabinose5-phosphate -> 3-Deoxy-D-manno-octulosonate8-phosphate + Phosphate  (cytosol)
   Genes: MDA3821803.1

2. 3-Deoxy-D-manno-octulosonate-8-phosphate 8-phosphohydrolase, EC 3.1.3.45
   H2O + 3-Deoxy-D-manno-octulosonate8-phosphate -> Phosphate + KDO  (cytosol)

3. CTP:3-deoxy-D-manno-octulosonate cytidylyltransferase, EC 2.7.7.38
   KDO + CTP -> CMP-KDO + PPi + H+  (cytosol)
   Genes: MDA3823453.1

4. CMP-3-deoxy-D-manno-oct-2-ulosonate:(KDO)-lipid IVA 3-deoxy-D-manno-oct-2-ulosonate transferase, EC 2.4.99.13
   KDO-lipid IV(A) + CMP-KDO -> CMP + H+ + kdo2-lipid iva  (cytosol)

5. Endotoxin Synthesis (lauroyl transferase), EC 2.3.1.-, 2.3.1.241
   kdo2-lipid iva + Dodecanoyl-ACP -> Lauroyl-KDO2-lipid IV(A) + ACP  (cytosol)

6. Endotoxin Synthesis (myristoyl transferase), EC 2.3.1.-
   Lauroyl-KDO2-lipid IV(A) + Myristoyl-ACP -> kdo2-lipid a + ACP  (cytosol)

7. CMP-3-deoxy-D-manno-oct-2-ulosonate:lipid IVA 3-deoxy-D-manno-oct-2-ulosonate transferase, EC 2.4.99.12
   CMP-KDO + Lipid IV(A) -> CMP + H+ + KDO-lipid IV(A)  (cytosol)

8. D-glycero-beta-D-manno-heptose-7-phosphate aldose-ketose-isomerase, EC 5.3.1.28
   Sedoheptulose7-phosphate <-> D-Glycero-D-manno-heptose7-phosphate  (cytosol)
   Genes: MDA3821616.1

9. ATP:D-glycero-beta-D-manno-heptose 7-phosphate 1-phosphotransferase, EC 2.7.1.167
   D-Glycero-D-manno-heptose7-phosphate + ATP -> D-Glycero-D-manno-heptose1-7-bisphosphate + ADP + H+  (cytosol)
   Genes: MDA3823688.1 or MDA3823688.1

10. D-glycero-beta-D-manno-heptose 1,7-bisphosphate 7-phosphohydrolase, EC 3.1.3.82
   H2O + D-Glycero-D-manno-heptose1-7-bisphosphate -> D-Glycero-D-manno-heptose1-phosphate + Phosphate  (cytosol)
   Genes: MDA3823412.1

11. ATP:D-glycero-beta-D-manno-heptose 1-phosphate adenylyltransferase, EC 2.7.7.70
   ATP + D-Glycero-D-manno-heptose1-phosphate -> ADP-D-glycero-D-manno-heptose + PPi  (cytosol)
   Genes: MDA3823688.1 or MDA3823688.1

12. ADP-D-glycero-D-manno-heptose 6-epimerase, EC 5.1.3.20
   ADP-D-glycero-D-manno-heptose <-> ADP-L-glycero-D-manno-heptose  (cytosol)
   Genes: MDA3822947.1

13. (R)-3-Hydroxytetradecanoly-[acyl-carrier-protein]:UDP-N-acetyl-glucosamine 3-O-(3-hydroxytetradecanoyl)transferase, EC 2.3.1.129
   UDP-N-acetylglucosamine + H+ + HMA -> UDP-3-O-(beta-hydroxymyristoyl)-N-acetylglucosamine + ACP  (cytosol)
   Genes: MDA3821338.1

14. UDP-3-O-[(3R)-3-hydroxymyristoyl]-N-acetylglucosamine amidohydrolase, EC 3.5.1.108
   UDP-3-O-(beta-hydroxymyristoyl)-N-acetylglucosamine + H2O <-> Acetate + UDP-3-O-(beta-hydroxymyristoyl)-D-glucosamine  (cytosol)
   Genes: MDA3822730.1

15. (3R)-3-hydroxymyristoyl-[acyl-carrier protein]:UDP-3-O-[(3R)-3-hydroxymyristoyl]-alpha-D-glucosamine N-acetyltransferase, EC 2.3.1.191
   UDP-3-O-(beta-hydroxymyristoyl)-D-glucosamine + HMA -> UDP-2,3-bis(3-hydroxytetradecanoyl)glucosamine + ACP  (cytosol)
   Genes: MDA3821340.1 or MDA3822731.1

16. UDP-2,3-bis(3-hydroxytetradecanoyl)glucosamine:2,3-bis-(3-hydroxytetradecanoyl)-alpha-D-glucosaminyl-1-phosphate 2,3-bis(3-hydroxytetradecanoyl)-glucosaminyltransferase, EC 2.4.1.182
   UDP-2,3-bis(3-hydroxytetradecanoyl)glucosamine + Lipid X <-> UDP + Lipid A disaccharide  (cytosol)
   Genes: MDA3822572.1

17. ATP:2,3,2',3'-tetrakis(3-hydroxytetradecanoyl)-D-glucosaminyl-beta-D-1,6-glucosaminyl-alpha-phosphate 4-O'-phosphotransferase, EC 2.7.1.130
   Lipid A disaccharide + ATP -> Lipid IV(A) + ADP + H+  (cytosol)
   Genes: MDA3823820.1

18. UDP-2,3-bis[(3R)-3-hydroxymyristoyl]-alpha-D-glucosamine 2,3-bis[(3R)-3-hydroxymyristoyl]-beta-D-glucosaminyl 1-phosphate phosphohydrolase, EC 3.6.1.54
   H2O + UDP-2,3-bis(3-hydroxytetradecanoyl)glucosamine -> 2 H+ + UMP + Lipid X  (cytosol)

19. D-glycero-alpha-D-manno-heptose 7-phosphate aldose-ketose-isomerase, EC 5.3.1.28
   Sedoheptulose7-phosphate <-> (5R)-5-[(1R)-1-hydroxy-2-(phosphonatooxy)ethyl]-alpha-D-lyxopyranose  (cytosol)
   Genes: MDA3821616.1

20. ATP:D-glycero-alpha-D-manno-heptose 7-phosphate 1-phosphotransferase, EC 2.7.1.168
   ATP + (5R)-5-[(1R)-1-hydroxy-2-(phosphonatooxy)ethyl]-alpha-D-lyxopyranose -> (5R)-5-[(1R)-1-hydroxy-2-(phosphonatooxy)ethyl]-1-O-phosphonato-alpha-D-lyxopyranose + ADP + H+  (cytosol)
   Genes: MDA3822693.1